Fatty acid biosynthesis in Dyadobacter fermentans DSM 18053
Subsystem of KBase model GCF_000023125.1, a genome-scale metabolic model of Dyadobacter fermentans DSM 18053. It holds 30 reactions and 27 genes.
The model file names no subsystems; reactions are grouped by the subsystem or pathway that their identifiers have in BiGG, VMH, KEGG or MetaCyc, so a group may be only a fragment of its pathway.

- ATP + H2CO3 + Holo-[carboxylase] <=> ADP + Phosphate + H+ + Carboxybiotin-carboxyl-carrier protein in the cytosol. biotin-carboxyl-carrier-protein:carbon-dioxide ligase (ADP-forming) (EC 6.3.4.14), encoded by DFER_RS20640 and DFER_RS20645.
- NADH + 2 H+ + (2E)-Dodecenoyl-[acp] => NAD + Dodecanoyl-ACP in the cytosol. Dodecanoyl-[acyl-carrier protein]:malonyl-CoA C-acyltransferase(decarboxylating, oxoacyl- and enoyl-reducing) (EC 1.3.1.9, 2.3.1.86), encoded by DFER_RS18095.
- Dodecanoyl-ACP + Malonyl-acyl-carrierprotein- => CO2 + 3-oxotetradecanoyl-acp + ACP in the cytosol. dodecanoyl-[acyl-carrier-protein]:malonyl-[acyl-carrier-protein] C-acyltransferase (decarboxylating) (EC 2.3.1.179, 2.3.1.180, 2.3.1.41), encoded by (DFER_RS09805 and DFER_RS28955 and DFER_RS09790 and DFER_RS03000 and DFER_RS19475 and DFER_RS25230 and DFER_RS14100 and DFER_RS19635 and DFER_RS20655) or DFER_RS09830.
- NADP + HMA <=> NADPH + 3-oxotetradecanoyl-acp in the cytosol. (3R)-3-Hydroxytetradecanoyl-[acyl-carrier-protein]:NADP+ oxidoreductase (EC 1.1.1.100, 2.3.1.85, 2.3.1.86), encoded by DFER_RS15210 and DFER_RS09800 and DFER_RS09355 and DFER_RS09860 and DFER_RS03725 and DFER_RS09785 and DFER_RS14110 and DFER_RS12780 and DFER_RS09040 and DFER_RS09835.
- CoA + H+ + hexadecanoyl-acp <=> Palmitoyl-CoA + ACP in the cytosol. [Acyl-carrier-protein] acetyltransferase, encoded by DFER_RS19730.
- H+ + Malonyl-CoA + ACP <=> CoA + Malonyl-acyl-carrierprotein- in the cytosol. Malonyl-CoA:[acyl-carrier-protein] S-malonyltransferase (EC 2.3.1.39, 2.3.1.85, 2.3.1.86), encoded by DFER_RS19730.
- Butyryl-ACP + Malonyl-acyl-carrierprotein- => CO2 + 3-Oxohexanoyl-[acp] + ACP in the cytosol. butyryl-[acyl-carrier protein]:malonyl-[acyl-carrier-protein] C-acyltransferase (decarboxylating) (EC 2.3.1.179, 2.3.1.180, 2.3.1.41), encoded by (DFER_RS09805 and DFER_RS28955 and DFER_RS09790 and DFER_RS03000 and DFER_RS19475 and DFER_RS25230 and DFER_RS14100 and DFER_RS19635 and DFER_RS20655) or DFER_RS09830.
- NADP + D-3-Hydroxyhexanoyl-[acp] <=> NADPH + 3-Oxohexanoyl-[acp] in the cytosol. (3R)-3-Hydroxyhexanoyl-[acyl-carrier-protein]:NADP+ oxidoreductase (EC 1.1.1.100, 2.3.1.85, 2.3.1.86), encoded by DFER_RS15210 and DFER_RS09800 and DFER_RS09355 and DFER_RS09860 and DFER_RS09040 and DFER_RS09785 and DFER_RS03725 and DFER_RS14110 and DFER_RS12780 and DFER_RS09835.
- Acetyl-CoA + ACP <=> CoA + Acetyl-ACP in the cytosol. acetyl-CoA:[acyl-carrier-protein] S-acetyltransferase (EC 2.3.1.179, 2.3.1.180, 2.3.1.38), encoded by DFER_RS09805 and DFER_RS28955 and DFER_RS09790 and DFER_RS03000 and DFER_RS19475 and DFER_RS25230 and DFER_RS14100 and DFER_RS19635 and DFER_RS20655.
- Malonyl-acyl-carrierprotein- + Acetyl-ACP => CO2 + Acetoacetyl-ACP + ACP in the cytosol. Acyl-[acyl-carrier-protein]:malonyl-[acyl-carrier-protein] C-acyltransferase (decarboxylating) (EC 2.3.1.179, 2.3.1.180, 2.3.1.41), encoded by (DFER_RS09805 and DFER_RS28955 and DFER_RS09790 and DFER_RS03000 and DFER_RS19475 and DFER_RS25230 and DFER_RS14100 and DFER_RS19635 and DFER_RS20655) or DFER_RS09830.
- NADP + (R)-3-Hydroxybutanoyl-[acyl-carrier protein] <=> NADPH + Acetoacetyl-ACP in the cytosol. (3R)-3-Hydroxybutanoyl-[acyl-carrier protein]:NADP+ oxidoreductase (EC 1.1.1.100, 2.3.1.85, 2.3.1.86), encoded by DFER_RS15210 and DFER_RS09800 and DFER_RS09355 and DFER_RS09860 and DFER_RS03725 and DFER_RS09785 and DFER_RS14110 and DFER_RS12780 and DFER_RS09040 and DFER_RS09835.
- H2O + 2 NADP + CO2 + Myristoyl-ACP + ACP => 2 NADPH + 2 H+ + Dodecanoyl-ACP + Malonyl-acyl-carrierprotein- in the cytosol. fatty-acyl-ACP synthase (n-C14:0ACP), mitochondrial, no gene assigned.
- H+ + Hexanoyl-ACP + Malonyl-acyl-carrierprotein- => CO2 + 3-oxooctanoyl-acp + ACP in the cytosol. hexanoyl-[acyl-carrier protein]:malonyl-[acyl-carrier-protein] C-acyltransferase (decarboxylating) (EC 2.3.1.179, 2.3.1.180, 2.3.1.41), encoded by (DFER_RS09805 and DFER_RS28955 and DFER_RS09790 and DFER_RS03000 and DFER_RS19475 and DFER_RS25230 and DFER_RS14100 and DFER_RS19635 and DFER_RS20655) or DFER_RS09830.
- NADP + (R)-3-Hydroxyoctanoyl-[acyl-carrier protein] <=> NADPH + H+ + 3-oxooctanoyl-acp in the cytosol. (3R)-3-Hydroxyoctanoyl-[acyl-carrier-protein]:NADP+ oxidoreductase (EC 1.1.1.100, 2.3.1.85, 2.3.1.86), encoded by DFER_RS15210 and DFER_RS09800 and DFER_RS09355 and DFER_RS09860 and DFER_RS03725 and DFER_RS09785 and DFER_RS14110 and DFER_RS12780 and DFER_RS09040 and DFER_RS09835.
- Decanoyl-ACP + Malonyl-acyl-carrierprotein- => CO2 + 3-oxododecanoyl-acp + ACP in the cytosol. Decanoyl-[acyl-carrier protein]:malonyl-[acyl-carrier-protein] C-acyltransferase (decarboxylating) (EC 2.3.1.179, 2.3.1.180, 2.3.1.41), encoded by (DFER_RS09805 and DFER_RS28955 and DFER_RS09790 and DFER_RS03000 and DFER_RS19475 and DFER_RS25230 and DFER_RS14100 and DFER_RS19635 and DFER_RS20655) or DFER_RS09830.
- NADP + D-3-Hydroxydodecanoyl-[acp] <=> NADPH + 3-oxododecanoyl-acp in the cytosol. (3R)-3-Hydroxydodecanoyl-[acyl-carrier-protein]:NADP+ oxidoreductase (EC 1.1.1.100, 2.3.1.85, 2.3.1.86), encoded by DFER_RS15210 and DFER_RS09800 and DFER_RS09355 and DFER_RS09860 and DFER_RS03725 and DFER_RS09785 and DFER_RS14110 and DFER_RS12780 and DFER_RS09040 and DFER_RS09835.
- Myristoyl-ACP + Malonyl-acyl-carrierprotein- => CO2 + 3-oxohexadecanoyl-acp + ACP in the cytosol. Tetradecanoyl-[acyl-carrier protein]:malonyl-[acyl-carrier-protein] C-acyltransferase (decarboxylating) (EC 2.3.1.179, 2.3.1.180, 2.3.1.41), encoded by (DFER_RS09805 and DFER_RS28955 and DFER_RS09790 and DFER_RS03000 and DFER_RS19475 and DFER_RS25230 and DFER_RS14100 and DFER_RS19635 and DFER_RS20655) or DFER_RS09830.
- NADP + R-3-hydroxypalmitoyl-acyl-carrierprotein- <=> NADPH + 3-oxohexadecanoyl-acp in the cytosol. (3R)-3-Hydroxypalmitoyl-[acyl-carrier-protein]:NADP+ oxidoreductase (EC 1.1.1.100, 2.3.1.85, 2.3.1.86), encoded by DFER_RS15210 and DFER_RS09800 and DFER_RS09355 and DFER_RS09860 and DFER_RS09040 and DFER_RS09785 and DFER_RS03725 and DFER_RS14110 and DFER_RS12780 and DFER_RS09835.
- Octanoyl-ACP + Malonyl-acyl-carrierprotein- => CO2 + 3-oxodecanoyl-acp + ACP in the cytosol. Octanoyl-[acyl-carrier protein]:malonyl-[acyl-carrier-protein] C-acyltransferase (decarboxylating) (EC 2.3.1.179, 2.3.1.180, 2.3.1.41), encoded by (DFER_RS09805 and DFER_RS28955 and DFER_RS09790 and DFER_RS03000 and DFER_RS19475 and DFER_RS25230 and DFER_RS14100 and DFER_RS19635 and DFER_RS20655) or DFER_RS09830.
- NADP + (R)-3-Hydroxydecanoyl-[acyl-carrier protein] <=> NADPH + H+ + 3-oxodecanoyl-acp in the cytosol. (3R)-3-Hydroxydecanoyl-[acyl-carrier-protein]:NADP+ oxidoreductase (EC 1.1.1.100, 2.3.1.85, 2.3.1.86), encoded by DFER_RS15210 and DFER_RS09800 and DFER_RS09355 and DFER_RS09860 and DFER_RS09040 and DFER_RS09785 and DFER_RS03725 and DFER_RS14110 and DFER_RS12780 and DFER_RS09835.
- NADH + 2 H+ + (2E)-Decenoyl-[acp] => NAD + Decanoyl-ACP in the cytosol. Decanoyl-[acyl-carrier protein]:malonyl-CoA C-acyltransferase(decarboxylating, oxoacyl- and enoyl-reducing) (EC 1.3.1.9, 2.3.1.86), encoded by DFER_RS18095.
- NADH + 2 H+ + But-2-enoyl-[acyl-carrier protein] => NAD + Butyryl-ACP in the cytosol. Butyryl-[acyl-carrier protein]:malonyl-CoA C-acyltransferase(decarboxylating, oxoacyl- and enoyl-reducing) (EC 1.3.1.9, 2.3.1.86), encoded by DFER_RS18095.
- NADH + H+ + (2E)-Octadecenoyl-[acp] <=> NAD + Stearoyl-[acyl-carrier protein] in the cytosol. rxn07579 (EC 1.3.1.-, 1.3.1.9), encoded by DFER_RS18095.
- ATP + CoA + hexadecenoate => PPi + AMP + Hexadecenoyl-CoA in the cytosol. fatty-acid--CoA ligase (hexadecenoate), peroxisomal, encoded by DFER_RS16845 and DFER_RS16075.
- NADH + H+ + (2E)-Octenoyl-[acp] => NAD + Octanoyl-ACP in the cytosol. Octanoyl-[acyl-carrier protein]:malonyl-CoA C-acyltransferase(decarboxylating, oxoacyl- and enoyl-reducing) (EC 1.3.1.9, 2.3.1.86), encoded by DFER_RS18095.
- ATP + CoA + Palmitate => PPi + AMP + H+ + Palmitoyl-CoA in the cytosol. Palmitate:CoA ligase (AMP-forming) (EC 6.2.1.3), encoded by DFER_RS16845 and DFER_RS16075.
- ATP + Acetyl-CoA + H2CO3 <=> ADP + Phosphate + H+ + Malonyl-CoA in the cytosol. Acetyl-CoA:carbon-dioxide ligase (ADP-forming) (EC 6.4.1.2), encoded by DFER_RS14810.
- NADH + H+ + (2E)-Hexadecenoyl-[acp] => NAD + hexadecanoyl-acp in the cytosol. Hexadecanoyl-[acyl-carrier protein]:malonyl-CoA C-acyltransferase(decarboxylating, oxoacyl- and enoyl-reducing) (EC 1.3.1.9, 2.3.1.86), encoded by DFER_RS18095.
- NADH + 2 H+ + (2E)-Tetradecenoyl-[acp] => NAD + Myristoyl-ACP in the cytosol. Tetradecanoyl-[acyl-carrier protein]:malonyl-CoA C-acyltransferase(decarboxylating, oxoacyl- and enoyl-reducing) (EC 1.3.1.9, 2.3.1.86), encoded by DFER_RS18095.
- NADH + H+ + (2E)-Hexenoyl-[acp] => NAD + Hexanoyl-ACP in the cytosol. Hexanoyl-[acyl-carrier protein]:malonyl-CoA C-acyltransferase(decarboxylating, oxoacyl- and enoyl-reducing) (EC 1.3.1.9, 2.3.1.86), encoded by DFER_RS18095.